One subsystem of AGORA2 Enterococcus faecium E4389, a genome-scale metabolic model of Enterococcus faecium E4389, version 2.01: 159 reactions and 194 genes.

1. 1,2 diacylglycerol transport (extracellular to cytoplasm, n-C18:0)
   1,2-Diacyl-sn-glycerol (dioctadecanoyl, n-C18:0) [extracellular space] => 1,2-Diacyl-sn-glycerol (dioctadecanoyl, n-C18:0) [cytosol]

2. 1,5-Diaminopentane (cadaverine) export
   1,5-Diaminopentane [cytosol] => 1,5-Diaminopentane [extracellular space]

3. 2-Oxobutanoate transport via proton symport, reversible
   2-Oxobutanoate [extracellular space] + H+ [extracellular space] <=> 2-Oxobutanoate [cytosol] + H+ [cytosol]

4. Acetaldehyde Reversible Transport
   Acetaldehyde [extracellular space] <=> Acetaldehyde [cytosol]

5. N-acetylglucosamine transport via proton symport irreversible
   N-acetyl-D-glucosamine [extracellular space] + H+ [extracellular space] => N-acetyl-D-glucosamine [cytosol] + H+ [cytosol]

6. N-Acetyl-D-glucosamine transport via PEP:Pyr PTS, EC 2.7.1.69
   N-acetyl-D-glucosamine [extracellular space] + Phosphoenolpyruvate [cytosol] => N-acetyl-D-glucosamine 6-phosphate(2-) [cytosol] + Pyruvate [cytosol]
   Genes: OM9_RS10770 and unknown gene and (OM9_RS15325 or OM9_RS03495 or OM9_RS07785) and (OM9_RS07785 or OM9_RS03495 or OM9_RS15325)

7. R acetoin diffusion
   (R)-Acetoin [extracellular space] <=> (R)-Acetoin [cytosol]

8. acetate transporter
   Acetate [extracellular space] <=> Acetate [cytosol]

9. Adenosine Transport Cnt3
   Adenosine [extracellular space] + H+ [extracellular space] <=> Adenosine [cytosol] + H+ [cytosol]

10. Adenosylcobalamin transport via ABC system
   Adenosylcobalamin [extracellular space] + ATP [cytosol] + H2O [cytosol] => Adenosylcobalamin [cytosol] + ADP [cytosol] + H+ [cytosol] + phosphate [cytosol]
   Genes: 1138934.3.461_58.peg

11. L-alanyl-L-aspartate transport via ABC system
   L-alanyl-L-aspartate [extracellular space] + ATP [cytosol] + H2O [cytosol] => ADP [cytosol] + L-alanyl-L-aspartate [cytosol] + H+ [cytosol] + phosphate [cytosol]
   Genes: (OM9_RS11760 or OM9_RS13425) or (OM9_RS13415 or OM9_RS11750) or (OM9_RS13420 or OM9_RS11765) or (OM9_RS11745 or OM9_RS13400)

12. L-alanyl-L-glutamine transport via ABC system
   L-alanyl-L-glutamine [extracellular space] + ATP [cytosol] + H2O [cytosol] => ADP [cytosol] + L-alanyl-L-glutamine [cytosol] + H+ [cytosol] + phosphate [cytosol]
   Genes: (OM9_RS13425 or OM9_RS11760) or (OM9_RS13415 or OM9_RS11750) or (OM9_RS13420 or OM9_RS11765) or (OM9_RS13400 or OM9_RS11745)

13. L-alanyl-L-glutamate transport via ABC system
   L-alanyl-L-glutamate [extracellular space] + ATP [cytosol] + H2O [cytosol] => ADP [cytosol] + L-alanyl-L-glutamate [cytosol] + H+ [cytosol] + phosphate [cytosol]
   Genes: (OM9_RS11760 or OM9_RS13425) or (OM9_RS13415 or OM9_RS11750) or (OM9_RS13420 or OM9_RS11765) or (OM9_RS13400 or OM9_RS11745)

14. L-alanylglycine transport via ABC system
   L-alanylglycine [extracellular space] + ATP [cytosol] + H2O [cytosol] => ADP [cytosol] + L-alanylglycine [cytosol] + H+ [cytosol] + phosphate [cytosol]
   Genes: (OM9_RS11760 or OM9_RS13425) or (OM9_RS11750 or OM9_RS13415) or (OM9_RS13420 or OM9_RS11765) or (OM9_RS11745 or OM9_RS13400)

15. L-alanyl-L-histidine transport via ABC system
   L-alanyl-L-histidine [extracellular space] + ATP [cytosol] + H2O [cytosol] => ADP [cytosol] + L-alanyl-L-histidine [cytosol] + H+ [cytosol] + phosphate [cytosol]
   Genes: (OM9_RS11760 or OM9_RS13425) or (OM9_RS11750 or OM9_RS13415) or (OM9_RS11765 or OM9_RS13420) or (OM9_RS11745 or OM9_RS13400)

16. L-alanyl-L-leucine transport via ABC system
   L-alanyl-L-leucine [extracellular space] + ATP [cytosol] + H2O [cytosol] => ADP [cytosol] + L-alanyl-L-leucine [cytosol] + H+ [cytosol] + phosphate [cytosol]
   Genes: (OM9_RS11760 or OM9_RS13425) or (OM9_RS13415 or OM9_RS11750) or (OM9_RS13420 or OM9_RS11765) or (OM9_RS11745 or OM9_RS13400)

17. Transport of Alanine via Pat4
   L-alanine [extracellular space] <=> L-alanine [cytosol]
   Genes: 1138934.3.991.peg or 1138934.3.1440.peg or 1138934.3.2359.peg

18. L-alanyl-L-threonine transport via ABC system
   L-alanyl-L-threonine [extracellular space] + ATP [cytosol] + H2O [cytosol] => ADP [cytosol] + L-alanyl-L-threonine [cytosol] + H+ [cytosol] + phosphate [cytosol]
   Genes: (OM9_RS13425 or OM9_RS11760) or (OM9_RS13415 or OM9_RS11750) or (OM9_RS11765 or OM9_RS13420) or (OM9_RS11745 or OM9_RS13400)

19. arbutin transport via PEP:Pyr PTS
   Arbutin [extracellular space] + Phosphoenolpyruvate [cytosol] => Arbutin 6-phosphate [cytosol] + Pyruvate [cytosol]
   Genes: (OM9_RS09085 or OM9_RS17175 or OM9_RS16080 or OM9_RS09205) and (OM9_RS09205 or OM9_RS16080 or OM9_RS17175 or OM9_RS09085) and OM9_RS10770 and unknown gene and (OM9_RS17175 or OM9_RS09205 or OM9_RS16080 or OM9_RS09085)

20. L-arabinose transport via ABC system, EC 3.6.3.17
   L-arabinose [extracellular space] + ATP [cytosol] + H2O [cytosol] => ADP [cytosol] + L-arabinose [cytosol] + H+ [cytosol] + phosphate [cytosol]
   Genes: (OM9_RS16690 and OM9_RS16685 and OM9_RS16695) or OM9_RS13475 or OM9_RS04485 or OM9_RS04490 or OM9_RS04495

21. L-arabinose transport via proton symport
   L-arabinose [extracellular space] + H+ [extracellular space] <=> L-arabinose [cytosol] + H+ [cytosol]
   Genes: OM9_RS13110

22. L arginine transport in via proton symport
   L-arginine [extracellular space] + H+ [extracellular space] => L-arginine [cytosol] + H+ [cytosol]

23. Y+Lat2 Utilized Transport
   L-arginine [extracellular space] + Ornithine [cytosol] <=> L-arginine [cytosol] + Ornithine [extracellular space]
   Genes: 1138934.3.1001.peg or 1138934.3.2594.peg or 1138934.3.906.peg or 1138934.3.95.peg

24. arsenobetaine transport in via ABC system
   Arsenobetaine [extracellular space] + ATP [cytosol] + H2O [cytosol] => ADP [cytosol] + Arsenobetaine [cytosol] + H+ [cytosol] + phosphate [cytosol]
   Genes: OM9_RS12935 and OM9_RS12935 and OM9_RS12930

25. Biotin transport via ABC system
   ATP [cytosol] + Biotin [extracellular space] + H2O [cytosol] => ADP [cytosol] + Biotin [cytosol] + H+ [cytosol] + phosphate [cytosol]
   Genes: 1138934.3.1463_16.peg

26. Calcium transport via proton antiport, irreversible
   calcium(2+) [extracellular space] + H+ [cytosol] => calcium(2+) [cytosol] + H+ [extracellular space]

27. cadmium transport out via ABC system, EC 3.6.3.3, 3.6.3.46
   ATP [cytosol] + Cadmium [cytosol] + H2O [cytosol] => ADP [cytosol] + Cadmium [extracellular space] + H+ [cytosol] + phosphate [cytosol]
   Genes: OM9_RS04640 or OM9_RS08255 or OM9_RS10910 or OM9_RS08250 or OM9_RS08220

28. cadmium transport out via antiport, reversible
   Cadmium [cytosol] + H+ [extracellular space] + potassium [extracellular space] <=> Cadmium [extracellular space] + H+ [cytosol] + potassium [cytosol]
   Genes: OM9_RS10665

29. potassium transport via uniport reversible (facilitated diffusion)
   potassium [extracellular space] <=> potassium [cytosol]

30. potassium proton antiporter irreversible
   H+ [extracellular space] + potassium [cytosol] => H+ [cytosol] + potassium [extracellular space]
   Genes: (OM9_RS14360 or OM9_RS13255) or OM9_RS10645

31. Zinc transport out via antiport
   H+ [extracellular space] + potassium [extracellular space] + Zinc [cytosol] <=> H+ [cytosol] + potassium [cytosol] + Zinc [extracellular space]
   Genes: OM9_RS10665

32. zinc transport via ABC system, EC 3.6.3.5
   ATP [cytosol] + H2O [cytosol] + Zinc [extracellular space] => ADP [cytosol] + H+ [cytosol] + phosphate [cytosol] + Zinc [cytosol]
   Genes: OM9_RS15535 and OM9_RS15525 and OM9_RS15530

33. cellobiose transport via PEPPyr PTS
   cellobiose [extracellular space] + Phosphoenolpyruvate [cytosol] => 6-Phospho-beta-D-glucosyl-(1,4)-D-glucose [cytosol] + Pyruvate [cytosol]
   Genes: ((OM9_RS10115 or OM9_RS16730 or OM9_RS15875) and (OM9_RS03725 or OM9_RS15860 or OM9_RS16720 or OM9_RS03510 or OM9_RS15880 or OM9_RS07920 or OM9_RS10120 or OM9_RS13010)) or (OM9_RS16740 or OM9_RS15870 or OM9_RS10110 or OM9_RS14100)

34. L-cysteinylglycine transport via ABC system
   ATP [cytosol] + L-cysteinylglycine [extracellular space] + H2O [cytosol] => ADP [cytosol] + L-cysteinylglycine [cytosol] + H+ [cytosol] + phosphate [cytosol]
   Genes: (OM9_RS13425 or OM9_RS11760) or (OM9_RS11750 or OM9_RS13415) or (OM9_RS13420 or OM9_RS11765) or (OM9_RS13400 or OM9_RS11745)

35. choline transport via ABC system
   ATP [cytosol] + Choline [extracellular space] + H2O [cytosol] => ADP [cytosol] + Choline [cytosol] + H+ [cytosol] + phosphate [cytosol]
   Genes: OM9_RS11300 and OM9_RS11305 and OM9_RS11315 and OM9_RS11310

36. choline transport via proton symport, reversible
   Choline [extracellular space] + H+ [extracellular space] <=> Choline [cytosol] + H+ [cytosol]
   Genes: OM9_RS14965 or OM9_RS13265

37. Choline ABC transport
   ATP [cytosol] + Choline sulfate [extracellular space] + H2O [cytosol] => ADP [cytosol] + Choline sulfate [cytosol] + H+ [cytosol] + phosphate [cytosol]
   Genes: OM9_RS11305 and OM9_RS11315 and OM9_RS11310 and OM9_RS11300

38. CO2 Transporter via Diffusion
   CO2 [extracellular space] <=> CO2 [cytosol]

39. cobalt transport in/out via permease (no H+)
   Co2+ [cytosol] <=> Co2+ [extracellular space]
   Genes: OM9_RS09990

40. L-carnitine transport via ABC system
   ATP [cytosol] + L-Carnitine [extracellular space] + H2O [cytosol] => ADP [cytosol] + L-Carnitine [cytosol] + H+ [cytosol] + phosphate [cytosol]
   Genes: OM9_RS11300 and OM9_RS11310 and OM9_RS11305 and OM9_RS11315

41. Crotono-betaine ABC transport
   ATP [cytosol] + crotonobetaine [extracellular space] + H2O [cytosol] => ADP [cytosol] + crotonobetaine [cytosol] + H+ [cytosol] + phosphate [cytosol]
   Genes: OM9_RS12935 and OM9_RS12930 and OM9_RS12935

42. D-Alanine Transport via Proton Symport
   D-alanine [extracellular space] + H+ [extracellular space] <=> D-alanine [cytosol] + H+ [cytosol]
   Genes: (OM9_RS11510 or OM9_RS15935) or ((OM9_RS15935 or OM9_RS11510) and unknown gene)

43. Gemcitabine (2,2-difluorodeoxycytidine) Purine nucleoside ABC transporter
   ATP [cytosol] + Gemcitabine [extracellular space] + H2O [cytosol] => ADP [cytosol] + Gemcitabine [cytosol] + H+ [cytosol] + phosphate [cytosol]

44. 2,2-Difluorodeoxyuridine export
   2,2-Difluorodeoxyuridine [cytosol] => 2,2-Difluorodeoxyuridine [extracellular space]

45. L-Dopa/Dopamine antiport
   L-dopa [extracellular space] + Dopamine [cytosol] <=> L-dopa [cytosol] + Dopamine [extracellular space]
   Genes: 1138934.3.2358.peg or 1138934.3.2424.peg

46. L-Dopa/Dopamine antiport via Na+ and proton
   L-dopa [extracellular space] + Dopamine [cytosol] + H+ [cytosol] + Sodium [extracellular space] <=> L-dopa [cytosol] + Dopamine [extracellular space] + H+ [extracellular space] + Sodium [cytosol]
   Genes: 1138934.3.2425.peg

47. Deoxyribose transport via ABC system
   ATP [cytosol] + 2-deoxy-D-ribose [extracellular space] + H2O [cytosol] => ADP [cytosol] + 2-deoxy-D-ribose [cytosol] + H+ [cytosol] + phosphate [cytosol]
   Genes: OM9_RS17255 and OM9_RS16425 and OM9_RS17260 and OM9_RS17265

48. d_Serine transport via proton symport
   H+ [extracellular space] + D-serine [extracellular space] <=> H+ [cytosol] + D-serine [cytosol]
   Genes: OM9_RS11510 or OM9_RS15935

49. D-Lactate Transport via Proton Symport
   H+ [extracellular space] + D-lactate [extracellular space] <=> H+ [cytosol] + D-lactate [cytosol]

50. ethanol reversible transport via proton symport
   Ethanol [extracellular space] + H+ [extracellular space] <=> Ethanol [cytosol] + H+ [cytosol]

51. iron (II) transport via ABC system
   ATP [cytosol] + Fe2+ [extracellular space] + H2O [cytosol] => ADP [cytosol] + Fe2+ [cytosol] + H+ [cytosol] + phosphate [cytosol]
   Genes: OM9_RS12915

52. iron (III) transport via ABC system, EC 3.6.3.30
   ATP [cytosol] + Fe3+ [extracellular space] + H2O [cytosol] => ADP [cytosol] + Fe3+ [cytosol] + H+ [cytosol] + phosphate [cytosol]

53. Ferrichrome transport via ABC module
   ATP [cytosol] + Ferrichrome [extracellular space] + H2O [cytosol] => ADP [cytosol] + Ferrichrome [cytosol] + H+ [cytosol] + phosphate [cytosol]
   Genes: OM9_RS11710 and OM9_RS11695 and OM9_RS11700

54. formate transport in via proton symport
   Formate [extracellular space] + H+ [extracellular space] <=> Formate [cytosol] + H+ [cytosol]
   Genes: OM9_RS11605

55. D-fructose transport via PEP:Pyr PTS
   D-Fructose [extracellular space] + Phosphoenolpyruvate [cytosol] => D-Fructose 1-phosphate [cytosol] + Pyruvate [cytosol]
   Genes: unknown gene and (OM9_RS09680 or OM9_RS06545) and (OM9_RS09675 or OM9_RS09680 or OM9_RS06545) and OM9_RS10770 and (OM9_RS09680 or OM9_RS06545)

56. Transport of D-Fructose via Uniport
   D-Fructose [extracellular space] <=> D-Fructose [cytosol]

57. Galactitol transport via PEP:Pyr PTS
   galactitol [extracellular space] + Phosphoenolpyruvate [cytosol] => Galactitol 1-phosphate [cytosol] + Pyruvate [cytosol]
   Genes: unknown gene and (OM9_RS03695 or OM9_RS07895) and (OM9_RS03690 or OM9_RS07890) and (OM9_RS03685 or OM9_RS07900) and OM9_RS10770

58. D-galactose transport via ABC system, EC 3.6.3.17
   ATP [cytosol] + D-Galactose [extracellular space] + H2O [cytosol] => ADP [cytosol] + D-Galactose [cytosol] + H+ [cytosol] + phosphate [cytosol]

59. Galactose Transport (Uniport)
   D-Galactose [extracellular space] <=> D-Galactose [cytosol]

60. D-Galactose Transport via Proton Symport
   D-Galactose [extracellular space] + 2 H+ [extracellular space] => D-Galactose [cytosol] + 2 H+ [cytosol]
   Genes: OM9_RS13110

61. D-glucosamine transport via PEP:Pyr PTS
   D-Glucosamine [extracellular space] + Phosphoenolpyruvate [cytosol] => D-Glucosamine 6-phosphate [cytosol] + Pyruvate [cytosol]
   Genes: unknown gene and OM9_RS10770

62. gbbtn[c] ABC transport
   ATP [cytosol] + gamma-butyrobetaine [extracellular space] + H2O [cytosol] => ADP [cytosol] + gamma-butyrobetaine [cytosol] + H+ [cytosol] + phosphate [cytosol]
   Genes: OM9_RS12935 and OM9_RS12930 and OM9_RS12935

63. D-glucose transport via ABC system, EC 3.6.3.17
   ATP [cytosol] + D-glucose [extracellular space] + H2O [cytosol] => ADP [cytosol] + D-glucose [cytosol] + H+ [cytosol] + phosphate [cytosol]
   Genes: (OM9_RS16695 and OM9_RS16690 and OM9_RS16685) or OM9_RS13475

64. D-glucose transport via PEP:Pyr PTS
   D-glucose [extracellular space] + Phosphoenolpyruvate [cytosol] => D-Glucose 6-phosphate [cytosol] + Pyruvate [cytosol]
   Genes: (OM9_RS10770 and unknown genes or (OM9_RS16270 and OM9_RS16270)

65. L-glutamine transport via ABC system, EC 3.6.3.21
   ATP [cytosol] + L-glutamine [extracellular space] + H2O [cytosol] => ADP [cytosol] + L-glutamine [cytosol] + H+ [cytosol] + phosphate [cytosol]
   Genes: OM9_RS04810 and unknown gene and OM9_RS06715

66. 4-aminobutyrate/glutamate antiport
   4-Aminobutanoate [cytosol] + L-glutamate [extracellular space] <=> 4-Aminobutanoate [extracellular space] + L-glutamate [cytosol]
   Genes: OM9_RS11040 or OM9_RS05900

67. Glycyl-L-asparagine transport via ABC system
   ATP [cytosol] + Glycyl-L-asparagine [extracellular space] + H2O [cytosol] => ADP [cytosol] + Glycyl-L-asparagine [cytosol] + H+ [cytosol] + phosphate [cytosol]
   Genes: (OM9_RS13425 or OM9_RS11760) or (OM9_RS13415 or OM9_RS11750) or (OM9_RS13420 or OM9_RS11765) or (OM9_RS13400 or OM9_RS11745)

68. Glycyl-L-aspartate transport via ABC system
   ATP [cytosol] + Glycyl-L-aspartate [extracellular space] + H2O [cytosol] => ADP [cytosol] + Glycyl-L-aspartate [cytosol] + H+ [cytosol] + phosphate [cytosol]
   Genes: (OM9_RS13425 or OM9_RS11760) or (OM9_RS11750 or OM9_RS13415) or (OM9_RS13420 or OM9_RS11765) or (OM9_RS13400 or OM9_RS11745)

69. Glycine betaine transport via ABC system
   ATP [cytosol] + glycine betaine [extracellular space] + H2O [cytosol] => ADP [cytosol] + glycine betaine [cytosol] + H+ [cytosol] + phosphate [cytosol]
   Genes: (OM9_RS12935 and OM9_RS12935 and OM9_RS12930) or OM9_RS04210 or OM9_RS04205 or OM9_RS12930

70. Gly-Cys ABC transporter
   ATP [cytosol] + Gly-Cys [extracellular space] + H2O [cytosol] => ADP [cytosol] + Gly-Cys [cytosol] + H+ [cytosol] + phosphate [cytosol]
   Genes: (OM9_RS11760 or OM9_RS13425) or (OM9_RS13415 or OM9_RS11750) or (OM9_RS13420 or OM9_RS11765) or (OM9_RS11745 or OM9_RS13400)

71. Glycerol Transport via Channel
   Glycerol [cytosol] <=> Glycerol [extracellular space]
   Genes: OM9_RS16125 or OM9_RS11650

72. Glycyl-L-glutamine transport via ABC system
   ATP [cytosol] + Glycyl-L-glutamine [extracellular space] + H2O [cytosol] => ADP [cytosol] + Glycyl-L-glutamine [cytosol] + H+ [cytosol] + phosphate [cytosol]
   Genes: (OM9_RS11760 or OM9_RS13425) or (OM9_RS13415 or OM9_RS11750) or (OM9_RS13420 or OM9_RS11765) or (OM9_RS11745 or OM9_RS13400)

73. Glycyl-L-glutamate transport via ABC system
   ATP [cytosol] + Glycyl-L-glutamate [extracellular space] + H2O [cytosol] => ADP [cytosol] + Glycyl-L-glutamate [cytosol] + H+ [cytosol] + phosphate [cytosol]
   Genes: (OM9_RS11760 or OM9_RS13425) or (OM9_RS13415 or OM9_RS11750) or (OM9_RS11765 or OM9_RS13420) or (OM9_RS11745 or OM9_RS13400)

74. Transport of Glycylleucine by the Apical Pept1 Amino Acid Transporters
   Glycylleucine [extracellular space] + H+ [extracellular space] => Glycylleucine [cytosol] + H+ [cytosol]
   Genes: (OM9_RS11760 or OM9_RS13425) or (OM9_RS13415 or OM9_RS11750) or (OM9_RS13420 or OM9_RS11765) or (OM9_RS11745 or OM9_RS13400)

75. Glycyl-L-methionine transport via ABC system
   ATP [cytosol] + Glycyl-L-methionine [extracellular space] + H2O [cytosol] => ADP [cytosol] + Glycyl-L-methionine [cytosol] + H+ [cytosol] + phosphate [cytosol]
   Genes: (OM9_RS13425 or OM9_RS11760) or (OM9_RS11750 or OM9_RS13415) or (OM9_RS11765 or OM9_RS13420) or (OM9_RS13400 or OM9_RS11745)

76. Glycyl-L-phenylalanine transport via ABC system
   ATP [cytosol] + Glycylphenylalanine [extracellular space] + H2O [cytosol] => ADP [cytosol] + Glycylphenylalanine [cytosol] + H+ [cytosol] + phosphate [cytosol]
   Genes: (OM9_RS13425 or OM9_RS11760) or (OM9_RS11750 or OM9_RS13415) or (OM9_RS13420 or OM9_RS11765) or (OM9_RS13400 or OM9_RS11745)

77. Glycyl-L-proline transport via ABC system
   ATP [cytosol] + Glycylproline [extracellular space] + H2O [cytosol] => ADP [cytosol] + Glycylproline [cytosol] + H+ [cytosol] + phosphate [cytosol]
   Genes: (OM9_RS13425 or OM9_RS11760) or (OM9_RS13415 or OM9_RS11750) or (OM9_RS11765 or OM9_RS13420) or (OM9_RS13400 or OM9_RS11745)

78. Glycyl-L-tyrosine transport via ABC system
   ATP [cytosol] + Glycyl-L-tyrosine [extracellular space] + H2O [cytosol] => ADP [cytosol] + Glycyl-L-tyrosine [cytosol] + H+ [cytosol] + phosphate [cytosol]
   Genes: (OM9_RS13425 or OM9_RS11760) or (OM9_RS13415 or OM9_RS11750) or (OM9_RS11765 or OM9_RS13420) or (OM9_RS11745 or OM9_RS13400)

79. Glycine Reversible Transport via Proton Symport
   Glycine [extracellular space] + H+ [extracellular space] <=> Glycine [cytosol] + H+ [cytosol]
   Genes: 1138934.3.1440_7.peg or 1138934.3.2359_7.peg or 1138934.3.991_7.peg

80. H2O Transport via Diffusion
   H2O [extracellular space] <=> H2O [cytosol]

81. Heme transport via ABC system, EC 3.6.3.41
   ATP [cytosol] + H2O [cytosol] + Protoheme [extracellular space] => ADP [cytosol] + H+ [cytosol] + Protoheme [cytosol] + phosphate [cytosol]

82. Mercury (Hg+2) ABC transporter
   ATP [cytosol] + H2O [cytosol] + Hg2+ [cytosol] => ADP [cytosol] + H+ [cytosol] + Hg2+ [extracellular space] + phosphate [cytosol]
   Genes: OM9_RS08220 or OM9_RS04640 or OM9_RS08255 or OM9_RS08250 or OM9_RS10910

83. Transport of L-Histidine by Y+ Transporter
   L-histidine [cytosol] <=> L-histidine [extracellular space]
   Genes: 1138934.3.847_16.peg

84. Hydroxymethylpyrimidine transport via ABC
   4-Amino-5-hydroxymethyl-2-methylpyrimidine [extracellular space] + ATP [cytosol] + H2O [cytosol] => 4-Amino-5-hydroxymethyl-2-methylpyrimidine [cytosol] + ADP [cytosol] + H+ [cytosol] + phosphate [cytosol]
   Genes: 1138934.3.402.peg

85. Hypoxanthine Transport
   Hypoxanthine [extracellular space] <=> Hypoxanthine [cytosol]
   Genes: OM9_RS10945 or OM9_RS16060

86. L-isoleucine reversible transport via proton symport
   H+ [extracellular space] + L-isoleucine [extracellular space] <=> H+ [cytosol] + L-isoleucine [cytosol]
   Genes: OM9_RS11520 or OM9_RS13860

87. Transport of L-Isoleucine  via Sodium Symport
   L-isoleucine [extracellular space] + Sodium [extracellular space] => L-isoleucine [cytosol] + Sodium [cytosol]
   Genes: 1138934.3.1442_27.peg

88. Lactulose transport via proton symport
   H+ [extracellular space] + Lactulose [extracellular space] <=> H+ [cytosol] + Lactulose [cytosol]

89. Lactose transport via PEP:Pyr PTS, EC 2.8.3.1
   Lactose [extracellular space] + Phosphoenolpyruvate [cytosol] => Lactose 6-phosphate [cytosol] + Pyruvate [cytosol]
   Genes: OM9_RS12205 or OM9_RS12210 or OM9_RS12205

90. lactose transport via ABC system (import)
   ATP [cytosol] + H2O [cytosol] + Lactose [extracellular space] => ADP [cytosol] + H+ [cytosol] + Lactose [cytosol] + phosphate [cytosol]
   Genes: OM9_RS08800 and unknown genes

91. L-leucine reversible transport via proton symport
   H+ [extracellular space] + L-leucine [extracellular space] <=> H+ [cytosol] + L-leucine [cytosol]
   Genes: OM9_RS11520 or OM9_RS13860

92. Transport of L-Leucine via Sodium Symport
   L-leucine [extracellular space] + Sodium [extracellular space] => L-leucine [cytosol] + Sodium [cytosol]
   Genes: 1138934.3.1442_27.peg

93. L-lysine reversible transport via proton symport
   H+ [extracellular space] + L-lysine [extracellular space] <=> H+ [cytosol] + L-lysine [cytosol]
   Genes: 1138934.3.1439_25.peg

94. L-Lactate Reversible Transport via Proton Symport
   H+ [extracellular space] + L-lactate [extracellular space] <=> H+ [cytosol] + L-lactate [cytosol]

95. maltohexaose transport via ABC system
   ATP [cytosol] + H2O [cytosol] + Maltohexaose [extracellular space] => ADP [cytosol] + H+ [cytosol] + Maltohexaose [cytosol] + phosphate [cytosol]
   Genes: (OM9_RS17460 or OM9_RS17455 or OM9_RS05755) or (OM9_RS13085 or OM9_RS05750) or OM9_RS05760

96. Maltotriose transport via ABC system, EC 3.6.3
   ATP [cytosol] + H2O [cytosol] + maltotriose [extracellular space] => ADP [cytosol] + H+ [cytosol] + maltotriose [cytosol] + phosphate [cytosol]
   Genes: OM9_RS05760 and unknown gene and (OM9_RS05755 or OM9_RS17460 or OM9_RS17455) and (OM9_RS05750 or OM9_RS13085)

97. maltose transport via ABC system, EC 3.6.3.19
   ATP [cytosol] + H2O [cytosol] + Maltose [extracellular space] => ADP [cytosol] + H+ [cytosol] + Maltose [cytosol] + phosphate [cytosol]
   Genes: (OM9_RS16685 and OM9_RS16690 and OM9_RS16695) or OM9_RS13475 or (unknown gene and OM9_RS08800 and unknown gene) or ((OM9_RS13085 or OM9_RS05750) and (OM9_RS05755 or OM9_RS17460 or OM9_RS17455) and OM9_RS05760)

98. maltose transport via PEP:Pyr PTS
   Maltose [extracellular space] + Phosphoenolpyruvate [cytosol] => Maltose 6-phosphate [cytosol] + Pyruvate [cytosol]
   Genes: OM9_RS10770 and OM9_RS16270 and OM9_RS16270 and unknown gene

99. mannotriose transport via ABC transporter
   ATP [cytosol] + H2O [cytosol] + mannotriose (beta-1,4) [extracellular space] => ADP [cytosol] + H+ [cytosol] + mannotriose (beta-1,4) [cytosol] + phosphate [cytosol]

100. mannose transport via ABC transporter
   ATP [cytosol] + H2O [cytosol] + D-Mannose [extracellular space] => ADP [cytosol] + H+ [cytosol] + D-Mannose [cytosol] + phosphate [cytosol]

101. D-mannose transport via PEP:Pyr PTS
   D-Mannose [extracellular space] + Phosphoenolpyruvate [cytosol] => D-Mannose 6-phosphate [cytosol] + Pyruvate [cytosol]
   Genes: (OM9_RS07420 or OM9_RS13525 or OM9_RS09585 or OM9_RS09920 or OM9_RS15210) or (unknown gene and (OM9_RS13510 or OM9_RS09910 or OM9_RS15195) and (OM9_RS09915 or OM9_RS15205 or OM9_RS13520 or OM9_RS09580) and OM9_RS10770 and (OM9_RS09910 or OM9_RS13515 or OM9_RS09575 or OM9_RS09905 or OM9_RS15200))

102. L-methionyl-L-alanine transport via ABC system
   ATP [cytosol] + H2O [cytosol] + L-methionyl-L-alanine [extracellular space] => ADP [cytosol] + H+ [cytosol] + L-methionyl-L-alanine [cytosol] + phosphate [cytosol]
   Genes: (OM9_RS11760 or OM9_RS13425) or (OM9_RS11750 or OM9_RS13415) or (OM9_RS13420 or OM9_RS11765) or (OM9_RS11745 or OM9_RS13400)

103. D-methionine transport via ABC system
   ATP [cytosol] + H2O [cytosol] + D-Methionine [extracellular space] => ADP [cytosol] + H+ [cytosol] + D-Methionine [cytosol] + phosphate [cytosol]
   Genes: (OM9_RS09010 or OM9_RS09295) and (OM9_RS09015 or OM9_RS09300) and unknown gene

104. L-methionine S-oxide transport via ABC system
   ATP [cytosol] + H2O [cytosol] + L-Methionine Sulfoxide [extracellular space] => ADP [cytosol] + H+ [cytosol] + L-Methionine Sulfoxide [cytosol] + phosphate [cytosol]
   Genes: (OM9_RS09295 or OM9_RS09010) and (OM9_RS09300 or OM9_RS09015) and unknown gene

105. L-methionine R-oxide transport via ABC system
   ATP [cytosol] + H2O [cytosol] + L-methionine-R-sulfoxide [extracellular space] => ADP [cytosol] + H+ [cytosol] + L-methionine-R-sulfoxide [cytosol] + phosphate [cytosol]
   Genes: (OM9_RS09010 or OM9_RS09295) and (OM9_RS09300 or OM9_RS09015) and unknown gene

106. L-methionine transport via ABC system
   ATP [cytosol] + H2O [cytosol] + L-methionine [extracellular space] => ADP [cytosol] + H+ [cytosol] + L-methionine [cytosol] + phosphate [cytosol]
   Genes: 1138934.3.2149_23.peg or 1138934.3.922_23.peg or 1138934.3.923_24.peg or 1138934.3.924_25.peg or 1138934.3.983_23.peg or 1138934.3.984_24.peg or 1138934.3.985_25.peg

107. Menaquinone Secretion/ Uptake (Menaquinone 8)
   Menaquinone 8 [cytosol] <=> Menaquinone 8 [extracellular space]

108. mannitol transport via PEP:Pyr PTS
   D-Mannitol [extracellular space] + Phosphoenolpyruvate [cytosol] => D-Mannitol 1-phosphate [cytosol] + Pyruvate [cytosol]
   Genes: unknown gene and (OM9_RS13205 or OM9_RS13230) and (OM9_RS13205 or OM9_RS13230) and (OM9_RS13235 or OM9_RS13215 or OM9_RS16000) and OM9_RS10770

109. manganese transport via ABC system, EC 3.6.3.35
   ATP [cytosol] + H2O [cytosol] + Mn2+ [extracellular space] => ADP [cytosol] + H+ [cytosol] + Mn2+ [cytosol] + phosphate [cytosol]
   Genes: OM9_RS08670 and OM9_RS08675 and OM9_RS08665 and unknown gene

110. manganese transport in via proton symport
   H+ [extracellular space] + Mn2+ [extracellular space] => H+ [cytosol] + Mn2+ [cytosol]
   Genes: OM9_RS13940

111. Menaquinone 7 secretion
   Menaquinone 7 [cytosol] => Menaquinone 7 [extracellular space]

112. Nicotinic acid transport in via ABC transporter
   ATP [cytosol] + H2O [cytosol] + Nicotinate [extracellular space] => ADP [cytosol] + H+ [cytosol] + Nicotinate [cytosol] + phosphate [cytosol]
   Genes: 1138934.3.1849.peg

113. Sodium Proton Antiporter (H:Na Is 1:1)
   H+ [extracellular space] + Sodium [cytosol] <=> H+ [cytosol] + Sodium [extracellular space]
   Genes: (OM9_RS05845 or OM9_RS04005) or ((OM9_RS04005 or OM9_RS05845) and unknown gene)

114. Transport of Ammonium ion, EC 3.2.1.18
   Ammonium [extracellular space] <=> Ammonium [cytosol]

115. O2 transport in via diffusion
   O2 [extracellular space] => O2 [cytosol]

116. Lead (Pb+2) ABC transporter
   ATP [cytosol] + H2O [cytosol] + Lead [cytosol] => ADP [cytosol] + H+ [cytosol] + Lead [extracellular space] + phosphate [cytosol]
   Genes: OM9_RS08220 or OM9_RS04640 or OM9_RS08255 or OM9_RS10910 or OM9_RS08250

117. phosphate transport via ABC system, EC 3.6.3.27
   ATP [cytosol] + H2O [cytosol] + phosphate [extracellular space] => ADP [cytosol] + H+ [cytosol] + 2 phosphate [cytosol]
   Genes: (OM9_RS07675 or OM9_RS14055) and OM9_RS14050 and OM9_RS14045 and (OM9_RS14035 or OM9_RS14040)

118. Pantothenate transport via ECF transporter
   ATP [cytosol] + H2O [cytosol] + (R)-Pantothenate [extracellular space] => ADP [cytosol] + H+ [cytosol] + phosphate [cytosol] + (R)-Pantothenate [cytosol]
   Genes: 1138934.3.1033.peg or 1138934.3.338.peg

119. L-proline transport via ABC system
   ATP [cytosol] + H2O [cytosol] + L-proline [extracellular space] => ADP [cytosol] + H+ [cytosol] + phosphate [cytosol] + L-proline [cytosol]
   Genes: OM9_RS04210 or OM9_RS04205

120. Putrescine-ABC transport, EC 3.6.3.31
   ATP [cytosol] + H2O [cytosol] + Putrescine [extracellular space] => ADP [cytosol] + H+ [cytosol] + phosphate [cytosol] + Putrescine [cytosol]
   Genes: unknown gene and OM9_RS09545 and unknown genes and OM9_RS09560 and OM9_RS09555 and OM9_RS09550

121. Ubiquinone-8 uptake via ABC transporter
   ATP [cytosol] + H2O [cytosol] + Ubiquinone-8 [extracellular space] => ADP [cytosol] + H+ [cytosol] + phosphate [cytosol] + Ubiquinone-8 [cytosol]

122. riboflavin transport in via proton symport reversible
   H+ [extracellular space] + Riboflavin [extracellular space] <=> H+ [cytosol] + Riboflavin [cytosol]
   Genes: OM9_RS03900

123. Riboflavin Transport (ATP Dependent)
   ATP [cytosol] + H2O [cytosol] + Riboflavin [extracellular space] => ADP [cytosol] + H+ [cytosol] + phosphate [cytosol] + Riboflavin [cytosol]
   Genes: 1138934.3.92.peg

124. salicin transport via PEP:Pyr PTS
   Phosphoenolpyruvate [cytosol] + Salicin [extracellular space] => Pyruvate [cytosol] + Salicin 6-phosphate [cytosol]
   Genes: (OM9_RS09205 or OM9_RS16080 or OM9_RS17175 or OM9_RS09085) and (OM9_RS16080 or OM9_RS09205 or OM9_RS17175 or OM9_RS09085) and OM9_RS10770 and unknown gene and (OM9_RS16080 or OM9_RS09205 or OM9_RS17175 or OM9_RS09085)

125. D sorbitol transport via PEPPyr PTS
   Phosphoenolpyruvate [cytosol] + D-glucitol [extracellular space] => Pyruvate [cytosol] + D-Sorbitol 6-phosphate [cytosol]
   Genes: unknown gene and (OM9_RS13155 or OM9_RS06165) and OM9_RS06175 and OM9_RS10770 and OM9_RS06180

126. L-serine reversible transport via proton symport
   H+ [extracellular space] + L-serine [extracellular space] <=> H+ [cytosol] + L-serine [cytosol]
   Genes: OM9_RS11510 or OM9_RS15935

127. Siroheme transport via ABC system
   ATP [cytosol] + H2O [cytosol] + Siroheme [extracellular space] => ADP [cytosol] + H+ [cytosol] + phosphate [cytosol] + Siroheme [cytosol]

128. sulfate transport in via proton symport
   H+ [extracellular space] + sulfate [extracellular space] <=> H+ [cytosol] + sulfate [cytosol]
   Genes: OM9_RS09875

129. spermidine transport via ABC system, EC 3.6.3.31
   ATP [cytosol] + H2O [cytosol] + Spermidine [extracellular space] => ADP [cytosol] + H+ [cytosol] + phosphate [cytosol] + Spermidine [cytosol]
   Genes: OM9_RS09550 and OM9_RS09555 and unknown gene and OM9_RS09560 and unknown gene and OM9_RS09545 and unknown gene

130. stachyose transport via ABC system (import)
   ATP [cytosol] + H2O [cytosol] + Stachyose [extracellular space] => ADP [cytosol] + H+ [cytosol] + phosphate [cytosol] + Stachyose [cytosol]

131. succinate transport via proton symport
   H+ [extracellular space] + Succinate [extracellular space] <=> H+ [cytosol] + Succinate [cytosol]

132. sucrose transport via PEP:Pyr PTS, EC 2.7.1.69
   Phosphoenolpyruvate [cytosol] + Sucrose [extracellular space] => Pyruvate [cytosol] + Sucrose 6-phosphate [cytosol]
   Genes: unknown gene and (OM9_RS09360 or OM9_RS07445 or OM9_RS07835) and OM9_RS10770 and (OM9_RS09360 or OM9_RS07445 or OM9_RS07835)

133. thiamine transport via ABC system
   ATP [cytosol] + H2O [cytosol] + Thiamin [extracellular space] => ADP [cytosol] + H+ [cytosol] + phosphate [cytosol] + Thiamin [cytosol]
   Genes: 1138934.3.158_24.peg or 1138934.3.159_23.peg or 1138934.3.160_25.peg

134. L-threonine reversible transport via proton symport
   H+ [extracellular space] + L-threonine [extracellular space] <=> H+ [cytosol] + L-threonine [cytosol]

135. trehalose transport via PEP:Pyr PTS, EC 2.7.1.69
   Phosphoenolpyruvate [cytosol] + Trehalose [extracellular space] => Pyruvate [cytosol] + alpha,alpha-Trehalose 6-phosphate [cytosol]
   Genes: unknown gene and OM9_RS11565 and OM9_RS11565 and OM9_RS10770

136. L-tryptophan reversible transport via proton symport
   H+ [extracellular space] + L-tryptophan [extracellular space] <=> H+ [cytosol] + L-tryptophan [cytosol]

137. Tyramine transport in via proton symport reversible
   H+ [extracellular space] + Tyramine [extracellular space] <=> H+ [cytosol] + Tyramine [cytosol]

138. L-tyrosine reversible transport via proton symport
   H+ [extracellular space] + L-tyrosine [extracellular space] <=> H+ [cytosol] + L-tyrosine [cytosol]
   Genes: 1138934.3.2358.peg or 1138934.3.2424.peg

139. uracil transport in via proton symport
   H+ [extracellular space] + uracil [extracellular space] => H+ [cytosol] + uracil [cytosol]
   Genes: OM9_RS05125

140. L-valine reversible transport via proton symport
   H+ [extracellular space] + L-valine [extracellular space] <=> H+ [cytosol] + L-valine [cytosol]
   Genes: OM9_RS11520 or OM9_RS13860

141. L-Valine Transport in via Sodium Symport
   Sodium [extracellular space] + L-valine [extracellular space] => Sodium [cytosol] + L-valine [cytosol]
   Genes: 1138934.3.1442_27.peg

142. xanthine transport in via proton symport
   H+ [extracellular space] + Xanthine [extracellular space] => H+ [cytosol] + Xanthine [cytosol]
   Genes: 1138934.3.193.peg

143. D-Xylose Reversible Transport
   aldehydo-D-xylose [extracellular space] <=> aldehydo-D-xylose [cytosol]
   Genes: OM9_RS13110

144. Major Facilitator(MFS) TCDB:2.A.1.14.6
   Chloride [extracellular space] <=> Chloride [cytosol]
   Genes: OM9_RS08150

145. 7-Aminoclonazepam transport, reversible, hypothetical reaction
   7-Aminoclonazepam [extracellular space] <=> 7-Aminoclonazepam [cytosol]

146. 7-Amino Nitrozepam transport, reversible, hypothetical reaction
   7-Amino Nitrozepam [extracellular space] <=> 7-Amino Nitrozepam [cytosol]

147. Chloramphenicol transport, reversible, hypothetical reaction
   Chloramphenicol [extracellular space] <=> Chloramphenicol [cytosol]

148. Clonazepam transport, reversible, hypothetical reaction
   Clonazepam [extracellular space] <=> Clonazepam [cytosol]

149. Transport of 1,4-Dihydroxy-2-naphthoate, hypothetical reaction
   1,4-Dihydroxy-2-naphthoate [extracellular space] <=> 1,4-Dihydroxy-2-naphthoate [cytosol]

150. Nitrosochloramphenicol transport, reversible, hypothetical reaction
   Nitrosochloramphenicol [extracellular space] <=> Nitrosochloramphenicol [cytosol]

151. Nitrazepam transport, reversible, hypothetical reaction
   Nitrazepam, Benzalin, Neozepam [extracellular space] <=> Nitrazepam, Benzalin, Neozepam [cytosol]

152. Copper transport via ABC system, EC 3.6.3.4
   ATP [cytosol] + Cu2+ [extracellular space] + H2O [cytosol] => ADP [cytosol] + Cu2+ [cytosol] + H+ [cytosol] + phosphate [cytosol]
   Genes: OM9_RS10910 or OM9_RS08250 or OM9_RS08255 or OM9_RS04640 or OM9_RS08220

153. Copper export via ATPase, EC 3.6.3, 3.6.3.4
   ATP [cytosol] + Cu2+ [cytosol] + H2O [cytosol] => ADP [cytosol] + Cu2+ [extracellular space] + H+ [cytosol] + phosphate [cytosol]
   Genes: OM9_RS10910 or OM9_RS08250 or OM9_RS08255 or OM9_RS04640 or OM9_RS08220

154. Folate Transport by ABCa11
   ATP [cytosol] + Folate [cytosol] + H2O [cytosol] => ADP [cytosol] + Folate [extracellular space] + H+ [cytosol] + phosphate [cytosol]
   Genes: 1138934.3.126_25.peg or 1138934.3.1502_26.peg or 1138934.3.1503_27.peg or 1138934.3.1504_27.peg or 1138934.3.1852_25.peg

155. Folate Transport via Proton Symport
   Folate [extracellular space] + H+ [extracellular space] <=> Folate [cytosol] + H+ [cytosol]

156. magnesium transport via ABC system, EC 3.6.3.2
   ATP [cytosol] + H2O [cytosol] + magnesium [extracellular space] => ADP [cytosol] + H+ [cytosol] + magnesium [cytosol] + phosphate [cytosol]

157. magnesium transport in/out via permease (no H+)
   magnesium [cytosol] <=> magnesium [extracellular space]
   Genes: OM9_RS09990

158. D-ribose transport out via ABC system
   ATP [cytosol] + H2O [cytosol] + D-ribose [cytosol] => ADP [cytosol] + H+ [cytosol] + phosphate [cytosol] + D-ribose [extracellular space]
   Genes: OM9_RS17255 and OM9_RS17265 and OM9_RS17260 and OM9_RS16425

159. D-ribose transport via ABC system, EC 3.6.3.17
   ATP [cytosol] + H2O [cytosol] + D-ribose [extracellular space] => ADP [cytosol] + H+ [cytosol] + phosphate [cytosol] + D-ribose [cytosol]
   Genes: OM9_RS17260 and OM9_RS16425 and OM9_RS17265 and OM9_RS17255

Subsystem: Transport, extracellular